EMBL GEMs Eubacterium eligens ATCC 27750: Cysteine Metabolism
Organism: Eubacterium eligens ATCC 27750
12 reactions and 11 genes.
The model file names no subsystems; reactions are grouped by the subsystem or pathway that their identifiers have in BiGG, VMH, KEGG or MetaCyc, so a group may be only a fragment of its pathway.

1. Alanyl aminopeptidase (cys-gly) (AMPTASECG), EC 3.4.13.18
   Cys-Gly + H2O → L-Cysteine + Glycine  (cytosol)
   Genes: EUBELI_RS05785 or EUBELI_RS10605

2. Cysteine synthase  Thiosulfate (AHSERL4), EC 2.5.1.47, 2.5.1.49, 4.2.99.8
   O-Acetyl-L-serine + Reduced thioredoxin + Thiosulfate ⇌ Acetate + L-Cysteine + H+ + Sulfite + Oxidized thioredoxin  (cytosol)
   Genes: cysK

3. Cysteine desulfurase (CYSDSF)
   L-Cysteine → L-Alanine + Sulfur  (cytosol)
   Genes: EUBELI_RS05785

4. Cysteine transaminase (CYSTA), EC 2.6.1.3
   2-Oxoglutarate + L-Cysteine ⇌ L-Glutamate + Mercaptopyruvate  (cytosol)
   Genes: EUBELI_RS06075

5. Sulfate adenyltransferase (SADT2), EC 2.7.7.4
   ATP + GTP + H2O + Sulfate → Adenosine 5'-phosphosulfate + GDP + Phosphate + Diphosphate  (cytosol)
   Genes: tuf or (cysD and EUBELI_RS09105)

6. Adenylyl-sulfate kinase (ADSK), EC 2.7.1.25
   Adenosine 5'-phosphosulfate + ATP → ADP + H+ + 3'-Phosphoadenylyl sulfate  (cytosol)
   Genes: EUBELI_RS11810

7. Phosphoadenylyl-sulfate reductase (thioredoxin) (PAPSR), EC 1.8.4.8
   3'-Phosphoadenylyl sulfate + Reduced thioredoxin → 2 H+ + Adenosine 3',5'-bisphosphate + Sulfite + Oxidized thioredoxin  (cytosol)
   Genes: trxA

8. 3',5'-bisphosphate nucleotidase (BPNT), EC 3.1.3.7
   H2O + Adenosine 3',5'-bisphosphate → AMP + Phosphate  (cytosol)

9. Serine O-acetyltransferase (SERAT), EC 2.3.1.30
   Acetyl-CoA + L-Serine ⇌ O-Acetyl-L-serine + CoA  (cytosol)
   Genes: cysE

10. Cysteine synthase (CYSS), EC 2.5.1.65
   O-Acetyl-L-serine + Hydrogen sulfide → Acetate + L-Cysteine + H+  (cytosol)
   Genes: cysK or cysK

11. Cysteine synthase (CYSS_2), EC 2.5.1.47, 2.5.1.65
   O-Acetyl-L-serine + Hydrogen sulfide → Acetate + L-Cysteine  (cytosol)
   Genes: cysK

12. O-acetyl-L-serine sulfhydrylase (SLCYSS), EC 2.5.1.47
   O-Acetyl-L-serine + Thiosulfate → Acetate + S-Sulfo-L-cysteine  (cytosol)
   Genes: fliI or cysK